The Consensus Genome-Scale Metabolic Model of Yeast (hongzhonglu/digital_cell_course): Fructose and mannose metabolism
Organism: Saccharomyces cerevisiae S288C
10 reactions and 10 genes.

- D-mannose 1-phosphate + GTP + H+ → diphosphate + GDP-alpha-D-mannose in the cytoplasm. mannose-1-phosphate guanylyltransferase (EC 2.7.7.13), encoded by PSA1.
- D-mannose 1-phosphate ⇌ D-mannose 6-phosphate in the cytoplasm. phosphomannomutase (EC 5.4.2.8), encoded by SEC53.
- D-mannose 6-phosphate ⇌ D-fructose 6-phosphate in the cytoplasm. mannose-6-phosphate isomerase (EC 5.3.1.8), encoded by PMI40. alternative MetaNetX ID MNXR124423 (PR #220)
- ATP + D-fructose 6-phosphate → ADP + beta-D-fructose 2,6-bisphosphate + H+ in the cytoplasm. 6-phosphofructo-2-kinase (EC 2.7.1.105), encoded by PFK26 or PFK27.
- beta-D-fructose 2,6-bisphosphate + H2O → D-fructose 6-phosphate + phosphate in the cytoplasm. fructose-2,6-bisphosphate 2-phosphatase (EC 3.1.3.46), encoded by YLR345W or FBP26.
- ATP + D-fructose 1-phosphate → ADP + D-fructose 1,6-bisphosphate + H+ in the cytoplasm. fructose-1-phosphate kinase, no gene assigned.
- H2O + 2-O-(6-phospho-alpha-D-mannosyl)-D-glycerate → D-mannose 6-phosphate + D-Glycerate in the vacuole. 2-O-(6-phospho-alpha-D-mannosyl)-D-glycerate 6-phosphomannohydrolase (EC 3.2.1.24), encoded by AMS1. added after new annotation (PR #142) | KEGG ID curated (PR #220)
- H2O + alpha-D-mannoside → alpha-D-mannopyranose + non glycosylated sugar acceptor in the vacuole. Alpha-mannosidase (EC 3.2.1.24) (Alpha-D-mannoside mannohydrolase), encoded by AMS1. added after new annotation (PR #142)
- ATP + beta-D-Fructose 6-phosphate → ADP + beta-D-fructose 2,6-bisphosphate + H+ in the cytoplasm. ATP:D-fructose-6-phosphate 2-phosphotransferase (EC 2.7.1.105, 3.1.3.46), encoded by YLR345W. added after new annotation (PR #142)
- ATP + D-glyceraldehyde → ADP + glyceraldehyde 3-phosphate + H+ in the cytoplasm. D-glyceraldehyde kinase (EC 2.7.1.28), encoded by DAK1 or DAK2. New rxns from databases curation (PR #304)